Path2Models BMID000000140330: Biosynthesis of siderophore group nonribosomal peptides
Organism: Nostoc sp. (strain PCC 7120 / UTEX 2576)
1 reaction and 1 gene.
The model assigns no subsystems; reactions are grouped by the KEGG pathway of their KEGG reaction, so a group may be only a fragment of its pathway. Arrows are two-way because the pipeline did not curate directions.

1. chorismate hydroxymutase, EC 5.4.4.2, 5.4.99.6
   chorismate(2-) <=> isochorismate(2-)  (intracellular)
   Genes: all0032